SRR9206235.asm1 (Gibbons-Lab/2021_microbiome_course_data): Phenylalanine, tyrosine and tryptophan biosynthesis
Organism: an organism or community that the file does not name
3 reactions and 4 genes.
The model file names no subsystems; reactions are grouped by the subsystem or pathway that their identifiers have in BiGG, VMH, KEGG or MetaCyc, so a group may be only a fragment of its pathway.

1. Anthranilate synthase 2 (ANS2), EC 4.1.3.27
   Chorismate + Ammonium → Anthranilate + H2O + H+ + Pyruvate  (cytosol)
   Genes: k141_26_170 or k141_26_171 or (k141_26_170 and k141_26_171)

2. L-Arogenate hydro-lyase (AROH), EC 4.2.1.51, 4.2.1.91
   L-Arogenate → CO2 + H2O + L-Phenylalanine  (cytosol)
   Genes: k141_24_27

3. Quinate dehydrogenase  NADP (QUIDHy)
   Nicotinamide adenine dinucleotide phosphate + Quinate ⇌ 3-Dehydroquinate + H+ + Nicotinamide adenine dinucleotide phosphate - reduced  (cytosol)
   Genes: k141_82_19

Genes: k141_26_170, k141_26_171, k141_24_27, k141_82_19